Triacylglycerol degradation in Pseudomonas aeruginosa PAO1
Subsystem of pair10_40-400REF (csiro/PLUM), a genome-scale metabolic model of Pseudomonas aeruginosa PAO1. It holds 7 reactions.
The model file names no subsystems; reactions are grouped by the subsystem or pathway that their identifiers have in BiGG, VMH, KEGG or MetaCyc, so a group may be only a fragment of its pathway.

1. Diacylglycerol acylhydrolase (14:0/20:5(5Z,8Z,11Z,14Z,17Z))
   1,2-Diacyl-sn-glycerol(14:0/20:5(5Z,8Z,11Z,14Z,17Z)) + H2O → 1-acylglycerol (14:0) + Timnodonic acid C20:5, n-3 + H+  (cytosol)

2. Triacylglycerol acylhydrolase (14:0/16:1(9Z)/16:1(9Z))
   Triacylglycerol (14:0/16:1(9Z)/16:1(9Z)) + H2O → 1,2-Diacyl-sn-glycerol(14:0/16:1(9Z)) + Hexadecenoate (n-C16:1) + H+  (cytosol)

3. Diacylglycerol acylhydrolase (16:0/18:3(9Z,12Z,15Z))
   1,2-Diacyl-sn-glycerol(16:0/18:3(9Z,12Z,15Z)) + H2O → Alpha-Linolenic acid, C18:3, n-3 + 1-monoacylglycerol (16:0) + H+  (cytosol)

4. Diacylglycerol acylhydrolase (16:1(9Z)/16:1(9Z))
   1,2-Diacyl-sn-glycerol (dihexadec-9-enoyl, n-C16:1) + H2O → 1-acylglycerol (16:1(9Z)) + H+ + Hexadecenoate (n-C16:1)  (cytosol)

5. Diacylglycerol acylhydrolase (14:0/20:4(5Z,8Z,11Z,14Z))
   1,2-Diacyl-sn-glycerol(14:0/20:4(5Z,8Z,11Z,14Z)) + H2O → Arachidonic acid + H+ + 1-acylglycerol (14:0)  (cytosol)

6. Triacylglycerol acylhydrolase (16:1(9Z)/22:6(4Z,7Z,10Z,13Z,16Z,19Z)/16:4(6Z,9Z,12Z,15Z))
   Triacylglycerol (16:1(9Z)/22:6(4Z,7Z,10Z,13Z,16Z,19Z)/16:4(6Z,9Z,12Z,15Z)) + H2O → 1,2-Diacyl-sn-glycerol(16:1(9Z)/22:6(4Z,7Z,10Z,13Z,16Z,19Z)) + (6Z,9Z,12Z,15Z)-hexadecatetraenoate (C16:4) + H+  (cytosol)

7. Diacylglycerol acylhydrolase (18:0/16:0)
   1,2-Diacyl-sn-glycerol(18:0/16:0) + H2O → Hexadecanoate (n-C16:0) + 1-monoacylglycerol (18:0) + H+  (cytosol)